# Steroid biosynthesis - Mycobacterium canettii CIPT 140060008
KEGG pathway mcq00100
Organism: Mycobacterium canettii CIPT 140060008 (Prokaryotes > Bacteria > Actinomycetota > Mycobacterium)
The steps and any description are KEGG's general ones. This genome's genes are matched to them by orthology.
Class: Metabolism > Lipid metabolism

[Reactions]
Obtusifoliol => 4alpha-Methyl-5alpha-ergosta-8,14,24(28)-trien-3beta-ol. Obtusifoliol + 3 [Reduced NADPH---hemoprotein reductase] + 3 Oxygen <=> 4alpha-Methyl-5alpha-ergosta-8,14,24(28)-trien-3beta-ol + Formate + 3 [Oxidized NADPH---hemoprotein reductase] + 4 H2O (R05731, EC 1.14.14.154). Catalysed by sterol 14alpha-demethylase: cyp (BN44_10834).
Lanosterol => 4,4-Dimethyl-5alpha-cholesta-8,14,24-trien-3beta-ol. Lanosterol + 3 [Reduced NADPH---hemoprotein reductase] + 3 Oxygen <=> 4,4-Dimethyl-5alpha-cholesta-8,14,24-trien-3beta-ol + Formate + 3 [Oxidized NADPH---hemoprotein reductase] + 4 H2O (R05640, EC 1.14.14.154). Catalysed by sterol 14alpha-demethylase: cyp.
Lanosterol => 4,4-Dimethyl-5alpha-cholesta-8,14,24-trien-3beta-ol. Lanosterol + 6 Reduced ferredoxin + 6 H+ + 3 Oxygen <=> 4,4-Dimethyl-5alpha-cholesta-8,14,24-trien-3beta-ol + Formate + 6 Oxidized ferredoxin + 4 H2O (R12323, EC 1.14.15.36). Catalysed by sterol 14alpha-demethylase: cyp.
